Pathway: Naphthalene degradation - Clostridium acetobutylicum ATCC 824
KEGG pathway cac00626
Organism: Clostridium acetobutylicum ATCC 824 (Prokaryotes > Bacteria > Clostridia > Clostridium)
Derived from the reference map by orthology, which does not show that the pathway is active here.
Class: Metabolism > Xenobiotics biodegradation and metabolism

Reactions
- 1-Hydroxymethylnaphthalene => 1-Naphthaldehyde. 1-Hydroxymethylnaphthalene + NAD+ <=> 1-Naphthaldehyde + NADH + H+ (R06917, EC 1.1.1.1). Catalysed by S-(hydroxymethyl)glutathione dehydrogenase / alcohol dehydrogenase: CA_C3375; acetaldehyde dehydrogenase / alcohol dehydrogenase: adhe (CA_P0035), adhe1 (CA_P0162).
- (2-Naphthyl)methanol => 2-Naphthaldehyde. (2-Naphthyl)methanol + NAD+ <=> 2-Naphthaldehyde + NADH + H+ (R06927, EC 1.1.1.1). Catalysed by S-(hydroxymethyl)glutathione dehydrogenase / alcohol dehydrogenase: CA_C3375; acetaldehyde dehydrogenase / alcohol dehydrogenase: adhe, adhe1.
